One subsystem of AGORA2 Ureaplasma urealyticum 4155, a genome-scale metabolic model of Ureaplasma urealyticum 4155, version 2.01: 86 reactions and 20 genes.

1. 2-Demethylmenaquinone 8 uptake via ABC transporter
   2-Demethylmenaquinone 8 [extracellular space] + ATP [cytosol] + H2O [cytosol] → 2-Demethylmenaquinone 8 [cytosol] + ADP [cytosol] + H+ [cytosol] + phosphate [cytosol]

2. acetate transporter
   Acetate [extracellular space] ⇌ Acetate [cytosol]

3. adenine transport in via proton symport, reversible
   Adenine [extracellular space] + H+ [extracellular space] ⇌ Adenine [cytosol] + H+ [cytosol]

4. L-alanyl-L-aspartate transport via ABC system
   L-alanyl-L-aspartate [extracellular space] + ATP [cytosol] + H2O [cytosol] → ADP [cytosol] + L-alanyl-L-aspartate [cytosol] + H+ [cytosol] + phosphate [cytosol]
   Genes: US5_RS0101585 or US5_RS0101580 or US5_RS0101565

5. L-alanyl-L-glutamine transport via ABC system
   L-alanyl-L-glutamine [extracellular space] + ATP [cytosol] + H2O [cytosol] → ADP [cytosol] + L-alanyl-L-glutamine [cytosol] + H+ [cytosol] + phosphate [cytosol]
   Genes: US5_RS0101585 or US5_RS0101580 or US5_RS0101565

6. L-alanyl-L-glutamate transport via ABC system
   L-alanyl-L-glutamate [extracellular space] + ATP [cytosol] + H2O [cytosol] → ADP [cytosol] + L-alanyl-L-glutamate [cytosol] + H+ [cytosol] + phosphate [cytosol]
   Genes: US5_RS0101585 or US5_RS0101580 or US5_RS0101565

7. L-alanylglycine transport via ABC system
   L-alanylglycine [extracellular space] + ATP [cytosol] + H2O [cytosol] → ADP [cytosol] + L-alanylglycine [cytosol] + H+ [cytosol] + phosphate [cytosol]
   Genes: US5_RS0101585 or US5_RS0101580 or US5_RS0101565

8. L-alanyl-L-histidine transport via ABC system
   L-alanyl-L-histidine [extracellular space] + ATP [cytosol] + H2O [cytosol] → ADP [cytosol] + L-alanyl-L-histidine [cytosol] + H+ [cytosol] + phosphate [cytosol]
   Genes: US5_RS0101585 or US5_RS0101580 or US5_RS0101565

9. L-alanyl-L-leucine transport via ABC system
   L-alanyl-L-leucine [extracellular space] + ATP [cytosol] + H2O [cytosol] → ADP [cytosol] + L-alanyl-L-leucine [cytosol] + H+ [cytosol] + phosphate [cytosol]
   Genes: US5_RS0101585 or US5_RS0101580 or US5_RS0101565

10. L-alanyl-L-threonine transport via ABC system
   L-alanyl-L-threonine [extracellular space] + ATP [cytosol] + H2O [cytosol] → ADP [cytosol] + L-alanyl-L-threonine [cytosol] + H+ [cytosol] + phosphate [cytosol]
   Genes: US5_RS0101585 or US5_RS0101580 or US5_RS0101565

11. L-Alanine Reversible Transport via Proton Symport
   L-alanine [extracellular space] + H+ [extracellular space] ⇌ L-alanine [cytosol] + H+ [cytosol]

12. L arginine transport in via proton symport
   L-arginine [extracellular space] + H+ [extracellular space] → L-arginine [cytosol] + H+ [cytosol]

13. L-aspartate reversible transport via proton symport
   L-aspartate [extracellular space] + H+ [extracellular space] ⇌ L-aspartate [cytosol] + H+ [cytosol]

14. Calcium transport via proton antiport, irreversible
   calcium(2+) [extracellular space] + H+ [cytosol] → calcium(2+) [cytosol] + H+ [extracellular space]

15. cadmium transport out via ABC system, EC 3.6.3.3, 3.6.3.46
   ATP [cytosol] + Cadmium [cytosol] + H2O [cytosol] → ADP [cytosol] + Cadmium [extracellular space] + H+ [cytosol] + phosphate [cytosol]
   Genes: US5_RS0100565

16. L-cysteinylglycine transport via ABC system
   ATP [cytosol] + L-cysteinylglycine [extracellular space] + H2O [cytosol] → ADP [cytosol] + L-cysteinylglycine [cytosol] + H+ [cytosol] + phosphate [cytosol]
   Genes: US5_RS0101585 or US5_RS0101580 or US5_RS0101565

17. CO2 Transporter via Diffusion
   CO2 [extracellular space] ⇌ CO2 [cytosol]

18. cobalt transport in/out via permease (no H+)
   Co2+ [cytosol] ⇌ Co2+ [extracellular space]

19. deoxyadenosine transport in via proton symport reversible
   2-deoxyadenosine [extracellular space] + H+ [extracellular space] ⇌ 2-deoxyadenosine [cytosol] + H+ [cytosol]

20. deoxycytidine transport in via proton symport reversible
   Deoxycytidine [extracellular space] + H+ [extracellular space] ⇌ Deoxycytidine [cytosol] + H+ [cytosol]

21. Gemcitabine (2,2-difluorodeoxycytidine) Purine nucleoside ABC transporter
   ATP [cytosol] + Gemcitabine [extracellular space] + H2O [cytosol] → ADP [cytosol] + Gemcitabine [cytosol] + H+ [cytosol] + phosphate [cytosol]

22. 2,2-Difluorodeoxyuridine export
   2,2-Difluorodeoxyuridine [cytosol] → 2,2-Difluorodeoxyuridine [extracellular space]

23. iron (II) transport via ABC system
   ATP [cytosol] + Fe2+ [extracellular space] + H2O [cytosol] → ADP [cytosol] + Fe2+ [cytosol] + H+ [cytosol] + phosphate [cytosol]

24. iron (III) transport via ABC system, EC 3.6.3.30
   ATP [cytosol] + Fe3+ [extracellular space] + H2O [cytosol] → ADP [cytosol] + Fe3+ [cytosol] + H+ [cytosol] + phosphate [cytosol]

25. Ferrichrome transport via ABC module
   ATP [cytosol] + Ferrichrome [extracellular space] + H2O [cytosol] → ADP [cytosol] + Ferrichrome [cytosol] + H+ [cytosol] + phosphate [cytosol]
   Genes: (US5_RS0101315 or US5_RS0102945 or US5_RS0101950 or US5_RS0102320 or US5_RS0102305) and unknown genes

26. iron (III) dicitrate transport via ABC system
   ATP [cytosol] + 2 Citrate [extracellular space] + Fe3+ [extracellular space] + H2O [cytosol] → ADP [cytosol] + 2 Citrate [cytosol] + Fe3+ [cytosol] + H+ [cytosol] + phosphate [cytosol]
   Genes: US5_RS0102950

27. L-glutamate transport via proton symport, reversible
   L-glutamate [extracellular space] + H+ [extracellular space] ⇌ L-glutamate [cytosol] + H+ [cytosol]

28. Glycyl-L-asparagine transport via ABC system
   ATP [cytosol] + Glycyl-L-asparagine [extracellular space] + H2O [cytosol] → ADP [cytosol] + Glycyl-L-asparagine [cytosol] + H+ [cytosol] + phosphate [cytosol]
   Genes: US5_RS0101585 or US5_RS0101580 or US5_RS0101565

29. Glycyl-L-aspartate transport via ABC system
   ATP [cytosol] + Glycyl-L-aspartate [extracellular space] + H2O [cytosol] → ADP [cytosol] + Glycyl-L-aspartate [cytosol] + H+ [cytosol] + phosphate [cytosol]
   Genes: US5_RS0101585 or US5_RS0101580 or US5_RS0101565

30. glycerol-3-phosphate transport in via proton symport
   Glycerol 3-phosphate [extracellular space] + H+ [extracellular space] ⇌ Glycerol 3-phosphate [cytosol] + H+ [cytosol]

31. Gly-Cys ABC transporter
   ATP [cytosol] + Gly-Cys [extracellular space] + H2O [cytosol] → ADP [cytosol] + Gly-Cys [cytosol] + H+ [cytosol] + phosphate [cytosol]
   Genes: US5_RS0101585 or US5_RS0101580 or US5_RS0101565

32. Glycerol Transport via Channel
   Glycerol [cytosol] ⇌ Glycerol [extracellular space]

33. Glycyl-L-glutamine transport via ABC system
   ATP [cytosol] + Glycyl-L-glutamine [extracellular space] + H2O [cytosol] → ADP [cytosol] + Glycyl-L-glutamine [cytosol] + H+ [cytosol] + phosphate [cytosol]
   Genes: US5_RS0101585 or US5_RS0101580 or US5_RS0101565

34. Glycyl-L-glutamate transport via ABC system
   ATP [cytosol] + Glycyl-L-glutamate [extracellular space] + H2O [cytosol] → ADP [cytosol] + Glycyl-L-glutamate [cytosol] + H+ [cytosol] + phosphate [cytosol]
   Genes: US5_RS0101585 or US5_RS0101580 or US5_RS0101565

35. Transport of Glycylleucine by the Apical Pept1 Amino Acid Transporters
   Glycylleucine [extracellular space] + H+ [extracellular space] → Glycylleucine [cytosol] + H+ [cytosol]
   Genes: US5_RS0101585 or US5_RS0101580 or US5_RS0101565

36. Glycyl-L-methionine transport via ABC system
   ATP [cytosol] + Glycyl-L-methionine [extracellular space] + H2O [cytosol] → ADP [cytosol] + Glycyl-L-methionine [cytosol] + H+ [cytosol] + phosphate [cytosol]
   Genes: US5_RS0101585 or US5_RS0101580 or US5_RS0101565

37. Glycyl-L-phenylalanine transport via ABC system
   ATP [cytosol] + Glycylphenylalanine [extracellular space] + H2O [cytosol] → ADP [cytosol] + Glycylphenylalanine [cytosol] + H+ [cytosol] + phosphate [cytosol]
   Genes: US5_RS0101585 or US5_RS0101580 or US5_RS0101565

38. Glycyl-L-proline transport via ABC system
   ATP [cytosol] + Glycylproline [extracellular space] + H2O [cytosol] → ADP [cytosol] + Glycylproline [cytosol] + H+ [cytosol] + phosphate [cytosol]
   Genes: US5_RS0101585 or US5_RS0101580 or US5_RS0101565

39. Glycyl-L-tyrosine transport via ABC system
   ATP [cytosol] + Glycyl-L-tyrosine [extracellular space] + H2O [cytosol] → ADP [cytosol] + Glycyl-L-tyrosine [cytosol] + H+ [cytosol] + phosphate [cytosol]
   Genes: US5_RS0101585 or US5_RS0101580 or US5_RS0101565

40. guanosine transport in via proton symport
   Guanosine [extracellular space] + H+ [extracellular space] → Guanosine [cytosol] + H+ [cytosol]

41. glutathione transport
   Reduced glutathione [extracellular space] → Reduced glutathione [cytosol]

42. H2O Transport via Diffusion
   H2O [extracellular space] ⇌ H2O [cytosol]

43. Heme transport via ABC system, EC 3.6.3.41
   ATP [cytosol] + H2O [cytosol] + Protoheme [extracellular space] → ADP [cytosol] + H+ [cytosol] + Protoheme [cytosol] + phosphate [cytosol]

44. Mercury (Hg+2) ABC transporter
   ATP [cytosol] + H2O [cytosol] + Hg2+ [cytosol] → ADP [cytosol] + H+ [cytosol] + Hg2+ [extracellular space] + phosphate [cytosol]
   Genes: US5_RS0100565

45. L-histidine reversible transport via proton symport
   H+ [extracellular space] + L-histidine [extracellular space] ⇌ H+ [cytosol] + L-histidine [cytosol]

46. L-isoleucine reversible transport via proton symport
   H+ [extracellular space] + L-isoleucine [extracellular space] ⇌ H+ [cytosol] + L-isoleucine [cytosol]

47. L-leucine reversible transport via proton symport
   H+ [extracellular space] + L-leucine [extracellular space] ⇌ H+ [cytosol] + L-leucine [cytosol]

48. L-lysine reversible transport via proton symport
   H+ [extracellular space] + L-lysine [extracellular space] ⇌ H+ [cytosol] + L-lysine [cytosol]

49. L-methionyl-L-alanine transport via ABC system
   ATP [cytosol] + H2O [cytosol] + L-methionyl-L-alanine [extracellular space] → ADP [cytosol] + H+ [cytosol] + L-methionyl-L-alanine [cytosol] + phosphate [cytosol]
   Genes: US5_RS0101585 or US5_RS0101580 or US5_RS0101565

50. L-methionine reversible transport via proton symport
   H+ [extracellular space] + L-methionine [extracellular space] ⇌ H+ [cytosol] + L-methionine [cytosol]

51. Menaquinone Secretion/ Uptake (Menaquinone 8)
   Menaquinone 8 [cytosol] ⇌ Menaquinone 8 [extracellular space]

52. manganese transport in via proton symport
   H+ [extracellular space] + Mn2+ [extracellular space] → H+ [cytosol] + Mn2+ [cytosol]

53. Uptake of Nicotinic Acid
   Nicotinate [extracellular space] → Nicotinate [cytosol]

54. nark
   Nitrite [cytosol] → Nitrite [extracellular space]

55. Transport of Ammonium ion, EC 3.2.1.18
   Ammonium [extracellular space] ⇌ Ammonium [cytosol]

56. O2 transport in via diffusion
   O2 [extracellular space] → O2 [cytosol]

57. Octadecanoate transport via proton symport
   H+ [extracellular space] + octadecanoate (n-C18:0) [extracellular space] → H+ [cytosol] + octadecanoate (n-C18:0) [cytosol]

58. Lead (Pb+2) ABC transporter
   ATP [cytosol] + H2O [cytosol] + Lead [cytosol] → ADP [cytosol] + H+ [cytosol] + Lead [extracellular space] + phosphate [cytosol]
   Genes: US5_RS0100565

59. L-phenylalanine reversible transport via proton symport
   H+ [extracellular space] + L-phenylalanine [extracellular space] ⇌ H+ [cytosol] + L-phenylalanine [cytosol]

60. phosphate transport via ABC system, EC 3.6.3.27
   ATP [cytosol] + H2O [cytosol] + phosphate [extracellular space] → ADP [cytosol] + H+ [cytosol] + 2 phosphate [cytosol]
   Genes: US5_RS0100580 and US5_RS0100585 and unknown gene and US5_RS0100585

61. Pantothenate transport via ECF transporter
   ATP [cytosol] + H2O [cytosol] + (R)-Pantothenate [extracellular space] → ADP [cytosol] + H+ [cytosol] + phosphate [cytosol] + (R)-Pantothenate [cytosol]

62. L-Proline Reversible Transport via Proton Symport
   H+ [extracellular space] + L-proline [extracellular space] ⇌ H+ [cytosol] + L-proline [cytosol]

63. Putrescine-ABC transport, EC 3.6.3.31
   ATP [cytosol] + H2O [cytosol] + Putrescine [extracellular space] → ADP [cytosol] + H+ [cytosol] + phosphate [cytosol] + Putrescine [cytosol]
   Genes: unknown gene and US5_RS0102730 and US5_RS0102720 and unknown genes and US5_RS0102725

64. Ubiquinone-8 uptake via ABC transporter
   ATP [cytosol] + H2O [cytosol] + Ubiquinone-8 [extracellular space] → ADP [cytosol] + H+ [cytosol] + phosphate [cytosol] + Ubiquinone-8 [cytosol]

65. riboflavin transport in via proton symport reversible
   H+ [extracellular space] + Riboflavin [extracellular space] ⇌ H+ [cytosol] + Riboflavin [cytosol]

66. Siroheme transport via ABC system
   ATP [cytosol] + H2O [cytosol] + Siroheme [extracellular space] → ADP [cytosol] + H+ [cytosol] + phosphate [cytosol] + Siroheme [cytosol]

67. sulfate transport in via proton symport
   H+ [extracellular space] + sulfate [extracellular space] ⇌ H+ [cytosol] + sulfate [cytosol]

68. spermidine transport via ABC system, EC 3.6.3.31
   ATP [cytosol] + H2O [cytosol] + Spermidine [extracellular space] → ADP [cytosol] + H+ [cytosol] + phosphate [cytosol] + Spermidine [cytosol]
   Genes: unknown gene and US5_RS0102730 and US5_RS0102720 and unknown genes and US5_RS0102725

69. Thymidine Transport in via Proton Symport Reversible
   H+ [extracellular space] + Thymidine [extracellular space] ⇌ H+ [cytosol] + Thymidine [cytosol]

70. Thiamin monophosphate transport in via proton symport, irreversible
   H+ [extracellular space] + Thiamin monophosphate [extracellular space] ⇌ H+ [cytosol] + Thiamin monophosphate [cytosol]

71. thiamine transport via ABC system
   ATP [cytosol] + H2O [cytosol] + Thiamin [extracellular space] → ADP [cytosol] + H+ [cytosol] + phosphate [cytosol] + Thiamin [cytosol]

72. L-threonine reversible transport via proton symport
   H+ [extracellular space] + L-threonine [extracellular space] ⇌ H+ [cytosol] + L-threonine [cytosol]

73. L-tryptophan reversible transport via proton symport
   H+ [extracellular space] + L-tryptophan [extracellular space] ⇌ H+ [cytosol] + L-tryptophan [cytosol]

74. L-tyrosine reversible transport via proton symport
   H+ [extracellular space] + L-tyrosine [extracellular space] ⇌ H+ [cytosol] + L-tyrosine [cytosol]

75. Urea Transport via Facilitate Diffusion
   Urea [extracellular space] ⇌ Urea [cytosol]

76. L-valine reversible transport via proton symport
   H+ [extracellular space] + L-valine [extracellular space] ⇌ H+ [cytosol] + L-valine [cytosol]

77. zinc transport via ABC system, EC 3.6.3.5
   ATP [cytosol] + H2O [cytosol] + Zinc [extracellular space] → ADP [cytosol] + H+ [cytosol] + phosphate [cytosol] + Zinc [cytosol]

78. Major Facilitator(MFS) TCDB:2.A.1.14.6
   Chloride [extracellular space] ⇌ Chloride [cytosol]

79. Copper transport via ABC system, EC 3.6.3.4
   ATP [cytosol] + Cu2+ [extracellular space] + H2O [cytosol] → ADP [cytosol] + Cu2+ [cytosol] + H+ [cytosol] + phosphate [cytosol]
   Genes: US5_RS0100565

80. Copper export via ATPase, EC 3.6.3, 3.6.3.4
   ATP [cytosol] + Cu2+ [cytosol] + H2O [cytosol] → ADP [cytosol] + Cu2+ [extracellular space] + H+ [cytosol] + phosphate [cytosol]
   Genes: US5_RS0100565

81. Folate Transport by ABCa11
   ATP [cytosol] + Folate [cytosol] + H2O [cytosol] → ADP [cytosol] + Folate [extracellular space] + H+ [cytosol] + phosphate [cytosol]
   Genes: 1161916.3.261_27.peg or 1161916.3.262_27.peg or 1161916.3.271_25.peg or 1161916.3.458_25.peg

82. Folate Transport via Proton Symport
   Folate [extracellular space] + H+ [extracellular space] ⇌ Folate [cytosol] + H+ [cytosol]

83. potassium transport via uniport reversible (facilitated diffusion)
   potassium [extracellular space] ⇌ potassium [cytosol]

84. potassium proton antiporter irreversible
   H+ [extracellular space] + potassium [cytosol] → H+ [cytosol] + potassium [extracellular space]

85. magnesium transport via ABC system, EC 3.6.3.2
   ATP [cytosol] + H2O [cytosol] + magnesium [extracellular space] → ADP [cytosol] + H+ [cytosol] + magnesium [cytosol] + phosphate [cytosol]

86. magnesium transport in/out via permease (no H+)
   magnesium [cytosol] ⇌ magnesium [extracellular space]
   Genes: WP_004026121.1

Genes: US5_RS0101585, US5_RS0101580, US5_RS0101565, US5_RS0100565, US5_RS0101315, US5_RS0102945, US5_RS0101950, US5_RS0102320, US5_RS0102305, US5_RS0102950, 1161916.3.261_27.peg, 1161916.3.262_27.peg, 1161916.3.271_25.peg, 1161916.3.458_25.peg, WP_004026121.1, US5_RS0100580, US5_RS0100585, US5_RS0102730, US5_RS0102720, US5_RS0102725

Subsystem: Transport, extracellular